THF in an organism or community that the file does not name
Subsystem of Model Exported from COBRA Toolbox (Porthmeus/MeMoMe), a genome-scale metabolic model of an organism or community that the file does not name. It holds 4 reactions.

- NAD + 5-Methyltetrahydrofolate ⇌ H+ + NADH + 5-10-Methylenetetrahydrofolate in the cytosol. 5-methyltetrahydrofolate:NAD+ oxidoreductase (EC 1.5.1.20), no gene assigned.
- 2 H+ + 2 NADH + Folate → 2 NAD + Tetrahydrofolate in the cytosol. 5,6,7,8-Tetrahydrofolate:NAD+ oxidoreductase (EC 1.5.1.3), no gene assigned.
- ATP + L-Glutamate + 10-Formyltetrahydrofolate → H+ + ADP + Phosphate + 10-Formyl-THF-L-glutamate in the cytosol. 10-Formyltetrahydrofolate:L-glutamate ligase (ADP-forming) (EC 6.3.2.12, 6.3.2.17), no gene assigned.
- H2O + 5-10-Methenyltetrahydrofolate ⇌ H+ + 5-Formyltetrahydrofolate in the cytosol. S-Aminomethyldihydrolipoylprotein:(6S)-tetrahydrofolate (EC 2.1.2.10), no gene assigned.